Pathway: Alanine, aspartate and glutamate metabolism - Neisseria meningitidis G2136 (serogroup B)
KEGG pathway nmd00250
Organism: Neisseria meningitidis G2136 (serogroup B) (Prokaryotes > Bacteria > Betaproteobacteria > Neisseria)
Genes are placed on KEGG's reference pathway by orthology. The organism may not use every step.
Only part of this genome's gene assignments is listed here.
Class: Metabolism > Amino acid metabolism

Reactions
L-Glutamate <=> Ammonia + 2-Oxoglutarate. L-Glutamate + NAD+ + H2O <=> 2-Oxoglutarate + Ammonia + NADH + H+ (R00243, EC 1.4.1.2). Catalysed by glutamate dehydrogenase: NMBG2136_1368.
L-Glutamate => L-Glutamine. ATP + L-Glutamate + Ammonia <=> ADP + Orthophosphate + L-Glutamine (R00253, EC 6.3.1.2). Catalysed by glutamine synthetase: glnA (NMBG2136_1740).
L-Glutamine => Ammonia + L-Glutamate. L-Glutamine + H2O <=> L-Glutamate + Ammonia (R00256, EC 6.3.5.5). Catalysed by carbamoyl-phosphate synthase small subunit: NMBG2136_0369.
L-Glutamine => Carbamoyl phosphate. 2 ATP + L-Glutamine + HCO3- + H2O <=> 2 ADP + Orthophosphate + L-Glutamate + Carbamoyl phosphate (R00575, EC 6.3.5.5). Catalysed by carbamoyl-phosphate synthase small subunit: NMBG2136_0369.
L-Glutamine => D-Glucosamine 6-phosphate. L-Glutamine + D-Fructose 6-phosphate <=> L-Glutamate + D-Glucosamine 6-phosphate (R00768, EC 2.6.1.16). Catalysed by glutamine---fructose-6-phosphate transaminase (isomerizing): glmS (NMBG2136_0032).
L-Glutamine => 5-Phosphoribosylamine. 5-Phosphoribosylamine + Diphosphate + L-Glutamate <=> L-Glutamine + 5-Phospho-alpha-D-ribose 1-diphosphate + H2O (R01072, EC 2.4.2.14). Catalysed by amidophosphoribosyltransferase: purF (NMBG2136_0638).
L-Alanine <=> Pyruvate. L-Alanine + 2-Oxoglutarate <=> Pyruvate + L-Glutamate (R00258, EC 2.6.1.2). Catalysed by alanine-synthesizing transaminase: NMBG2136_1365.
L-Aspartate => Oxaloacetate. L-Aspartate + H2O + Oxygen <=> Oxaloacetate + Ammonia + Hydrogen peroxide (R00357, EC 1.4.3.16). Catalysed by L-aspartate oxidase: nadB (NMBG2136_1709).
L-Aspartate => Fumarate. L-Aspartate <=> Fumarate + Ammonia (R00490, EC 4.3.1.1). Catalysed by aspartate ammonia-lyase: aspA (NMBG2136_1160).
L-Aspartate => N6-(1,2-Dicarboxyethyl)-AMP. GTP + IMP + L-Aspartate <=> GDP + Orthophosphate + N6-(1,2-Dicarboxyethyl)-AMP (R01135, EC 6.3.4.4). Catalysed by adenylosuccinate synthase: purA (NMBG2136_0762).
N6-(1,2-Dicarboxyethyl)-AMP => Fumarate. N6-(1,2-Dicarboxyethyl)-AMP <=> Fumarate + AMP (R01083, EC 4.3.2.2). Catalysed by adenylosuccinate lyase: purB (NMBG2136_0285).
L-Aspartate => N-Carbamoyl-L-aspartate. Carbamoyl phosphate + L-Aspartate <=> Orthophosphate + N-Carbamoyl-L-aspartate (R01397, EC 2.1.3.2). Catalysed by aspartate carbamoyltransferase catalytic subunit: pyrB (NMBG2136_0100); aspartate carbamoyltransferase regulatory subunit: pyrI (NMBG2136_0101).
L-Aspartate => N-(L-Arginino)succinate. ATP + L-Citrulline + L-Aspartate <=> AMP + Diphosphate + N-(L-Arginino)succinate (R01954, EC 6.3.4.5). Catalysed by argininosuccinate synthase: argG (NMBG2136_2019).
N-(L-Arginino)succinate => Fumarate. N-(L-Arginino)succinate <=> Fumarate + L-Arginine (R01086, EC 4.3.2.1). Catalysed by argininosuccinate lyase: argH (NMBG2136_0575).
